EMBL GEMs Lactobacillus panis DSM 6035: Glycerophospholipid metabolism
Organism: Lactobacillus panis DSM 6035
72 reactions and 10 genes.
The model file names no subsystems; reactions are grouped by the subsystem or pathway that their identifiers have in BiGG, VMH, KEGG or MetaCyc, so a group may be only a fragment of its pathway.

1. Acyl-(acyl carrier protein):phosphate acyltransferase (C12:0) (ACPPAT120)
   Dodecanoyl-ACP (n-C12:0ACP) + H+ + Phosphate => Acyl carrier protein + Dodecanoly-phosphate (n-C12:0)  (cytosol)
   Genes: WP_047768937.1

2. Acylphosphatase (C12:0) (APH120)
   Dodecanoly-phosphate (n-C12:0) + H2O => Dodecanoate (n-C12:0) + 2 H+ + Phosphate  (cytosol)

3. Acyl-(acyl carrier protein):phosphate acyltransferase (C14:0) (ACPPAT140)
   H+ + Myristoyl-ACP (n-C14:0ACP) + Phosphate => Acyl carrier protein + Tetradecanoyl-phosphate (n-C14:0)  (cytosol)
   Genes: WP_047768937.1

4. Acyl-phosphate:glycerol-3-phosphate acyltransferase (C14:0) (APG3PAT140)
   Glycerol 3-phosphate + Tetradecanoyl-phosphate (n-C14:0) => 1-tetradecanoyl-sn-glycerol 3-phosphate + H+ + Phosphate  (cytosol)
   Genes: WP_047770082.1

5. 1-tetradecanoyl-sn-glycerol 3-phosphate O-acyltransferase (n-C14:0) (AGPAT140), EC 2.3.1.51
   1-tetradecanoyl-sn-glycerol 3-phosphate + Myristoyl-ACP (n-C14:0ACP) => Acyl carrier protein + 1,2-ditetradecanoyl-sn-glycerol 3-phosphate  (cytosol)

6. CDP-diacylglycerol synthetase (n-C14:0) (DASYN140), EC 2.7.7.41
   CTP + H+ + 1,2-ditetradecanoyl-sn-glycerol 3-phosphate => CDP-1,2-ditetradecanoylglycerol + Diphosphate  (cytosol)
   Genes: WP_047769738.1

7. Phosphatidylglycerol synthase (n-C14:0) (PGSA140)
   CDP-1,2-ditetradecanoylglycerol + Glycerol 3-phosphate => CMP + H+ + Phosphatidylglycerophosphate (ditetradecanoyl, n-C14:0)  (cytosol)

8. Phosphatidylglycerol phosphate phosphatase (n-C14:0) (PGPP140)
   H2O + Phosphatidylglycerophosphate (ditetradecanoyl, n-C14:0) => Phosphatidylglycerol (ditetradecanoyl, n-C14:0) + Phosphate  (cytosol)
   Genes: WP_047768737.1

9. Phosphatidate phosphatase (n-C14:0) (PAPA140)
   H2O + 1,2-ditetradecanoyl-sn-glycerol 3-phosphate => 1,2-Diacyl-sn-glycerol (ditetradecanoyl, n-C14:0) + Phosphate  (cytosol)
   Genes: WP_047768737.1

10. Diacylglycerol kinase (n-C14:0) (DAGK140)
   1,2-Diacyl-sn-glycerol (ditetradecanoyl, n-C14:0) + ATP => ADP + H+ + 1,2-ditetradecanoyl-sn-glycerol 3-phosphate  (cytosol)
   Genes: WP_047767410.1 or WP_047769997.1

11. Acyl-(acyl carrier protein):phosphate acyltransferase (C14:1) (ACPPAT141)
   H+ + Phosphate + Cis-tetradec-7-enoyl-[acyl-carrier protein] (n-C14:1) => Acyl carrier protein + Tetradecanoyl-phosphate (n-C14:1)  (cytosol)
   Genes: WP_047768937.1

12. Acylphosphatase (C14:1) (APH141)
   H2O + Tetradecanoyl-phosphate (n-C14:1) => 2 H+ + Phosphate + Tetradecenoate (n-C14:1)  (cytosol)

13. Acyl-(acyl carrier protein):phosphate acyltransferase (C16:0) (ACPPAT160)
   H+ + Palmitoyl-ACP (n-C16:0ACP) + Phosphate => Acyl carrier protein + Hexadecanoyl-phosphate (n-C16:0)  (cytosol)
   Genes: WP_047768937.1

14. Acyl-phosphate:glycerol-3-phosphate acyltransferase (C16:0) (APG3PAT160)
   Glycerol 3-phosphate + Hexadecanoyl-phosphate (n-C16:0) => 1-hexadecanoyl-sn-glycerol 3-phosphate + H+ + Phosphate  (cytosol)
   Genes: WP_047770082.1

15. 1-hexadecanoyl-sn-glycerol 3-phosphate O-acyltransferase (n-C16:0) (AGPAT160), EC 2.3.1.51
   1-hexadecanoyl-sn-glycerol 3-phosphate + Palmitoyl-ACP (n-C16:0ACP) => Acyl carrier protein + 1,2-dihexadecanoyl-sn-glycerol 3-phosphate  (cytosol)

16. CDP-diacylglycerol synthetase (n-C16:0) (DASYN160), EC 2.7.7.41
   CTP + H+ + 1,2-dihexadecanoyl-sn-glycerol 3-phosphate => CDP-1,2-dihexadecanoylglycerol + Diphosphate  (cytosol)
   Genes: WP_047769738.1

17. Phosphatidylserine syntase (n-C16:0) (PSSA160), EC 2.7.8.8
   CDP-1,2-dihexadecanoylglycerol + L-Serine => CMP + H+ + Phosphatidylserine (dihexadecanoyl, n-C16:0)  (cytosol)

18. Phosphatidylserine decarboxylase (n-C16:0) (PSD160), EC 4.1.1.65
   H+ + Phosphatidylserine (dihexadecanoyl, n-C16:0) => CO2 + Phosphatidylethanolamine (dihexadecanoyl, n-C16:0)  (cytosol)

19. Phosphatidate phosphatase (n-C16:0) (PAPA160), EC 3.1.3.4
   H2O + 1,2-dihexadecanoyl-sn-glycerol 3-phosphate => 1,2-Diacyl-sn-glycerol (dihexadecanoyl, n-C16:0) + Phosphate  (cytosol)
   Genes: WP_047768737.1

20. Diacylglycerol kinase (n-C16:0) (DAGK160), EC 2.7.1.107
   1,2-Diacyl-sn-glycerol (dihexadecanoyl, n-C16:0) + ATP => ADP + H+ + 1,2-dihexadecanoyl-sn-glycerol 3-phosphate  (cytosol)
   Genes: WP_047767410.1 or WP_047769997.1

21. Acyl-(acyl carrier protein):phosphate acyltransferase (C16:1) (ACPPAT161)
   H+ + Cis-hexadec-9-enoyl-[acyl-carrier protein] (n-C16:1) + Phosphate => Acyl carrier protein + Hexadecanoyl-phosphate (n-C16:1)  (cytosol)
   Genes: WP_047768937.1

22. Acylphosphatase (C16:1) (APH161)
   H2O + Hexadecanoyl-phosphate (n-C16:1) => 2 H+ + Hexadecenoate (n-C16:1) + Phosphate  (cytosol)

23. Acyl-(acyl carrier protein):phosphate acyltransferase (C18:0) (ACPPAT180)
   H+ + Octadecanoyl-ACP (n-C18:0ACP) + Phosphate => Acyl carrier protein + Octadecanoyl-phosphate (n-C18:0)  (cytosol)
   Genes: WP_047768937.1

24. Acyl-phosphate:glycerol-3-phosphate acyltransferase (C18:0) (APG3PAT180)
   Glycerol 3-phosphate + Octadecanoyl-phosphate (n-C18:0) => 1-octadecanoyl-sn-glycerol 3-phosphate + H+ + Phosphate  (cytosol)
   Genes: WP_047770082.1

25. 1-octadecanoyl-sn-glycerol 3-phosphate O-acyltransferase (n-C18:0) (AGPAT180), EC 2.3.1.51
   1-octadecanoyl-sn-glycerol 3-phosphate + Octadecanoyl-ACP (n-C18:0ACP) => Acyl carrier protein + 1,2-dioctadecanoyl-sn-glycerol 3-phosphate  (cytosol)

26. CDP-diacylglycerol synthetase (n-C18:0) (DASYN180), EC 2.7.7.41
   CTP + H+ + 1,2-dioctadecanoyl-sn-glycerol 3-phosphate => CDP-1,2-dioctadecanoylglycerol + Diphosphate  (cytosol)
   Genes: WP_047769738.1

27. Phosphatidylserine syntase (n-C18:0) (PSSA180), EC 2.7.8.8
   CDP-1,2-dioctadecanoylglycerol + L-Serine => CMP + H+ + Phosphatidylserine (dioctadecanoyl, n-C18:0)  (cytosol)

28. Phosphatidylserine decarboxylase (n-C18:0) (PSD180), EC 4.1.1.65
   H+ + Phosphatidylserine (dioctadecanoyl, n-C18:0) => CO2 + Phosphatidylethanolamine (dioctadecanoyl, n-C18:0)  (cytosol)

29. Phosphatidate phosphatase (n-C18:0) (PAPA180)
   H2O + 1,2-dioctadecanoyl-sn-glycerol 3-phosphate => 1,2-Diacyl-sn-glycerol (dioctadecanoyl, n-C18:0) + Phosphate  (cytosol)
   Genes: WP_047768737.1

30. Diacylglycerol kinase (n-C18:0) (DAGK180)
   1,2-Diacyl-sn-glycerol (dioctadecanoyl, n-C18:0) + ATP => ADP + H+ + 1,2-dioctadecanoyl-sn-glycerol 3-phosphate  (cytosol)
   Genes: WP_047767410.1 or WP_047769997.1

31. Acyl-(acyl carrier protein):phosphate acyltransferase (C18:1) (ACPPAT181)
   H+ + Cis-octadec-11-enoyl-[acyl-carrier protein] (n-C18:1) + Phosphate => Acyl carrier protein + Octadecanoyl-phosphate (n-C18:1)  (cytosol)
   Genes: WP_047768937.1

32. Acyl-phosphate:glycerol-3-phosphate acyltransferase (C18:1) (APG3PAT181)
   Glycerol 3-phosphate + Octadecanoyl-phosphate (n-C18:1) => 1-octadec-11-enoyl-sn-glycerol 3-phosphate + H+ + Phosphate  (cytosol)
   Genes: WP_047770082.1

33. 1-octadec-7-enoyl-sn-glycerol 3-phosphate O-acyltransferase (n-C18:1) (AGPAT181), EC 2.3.1.51
   1-octadec-11-enoyl-sn-glycerol 3-phosphate + Cis-octadec-11-enoyl-[acyl-carrier protein] (n-C18:1) => Acyl carrier protein + 1,2-dioctadec-11-enoyl-sn-glycerol 3-phosphate  (cytosol)

34. CDP-diacylglycerol synthetase (n-C18:1) (DASYN181), EC 2.7.7.41
   CTP + H+ + 1,2-dioctadec-11-enoyl-sn-glycerol 3-phosphate => CDP-1,2-dioctadec-11-enoylglycerol + Diphosphate  (cytosol)
   Genes: WP_047769738.1

35. Phosphatidylglycerol synthase (n-C18:1) (PGSA181), EC 2.7.8.5
   CDP-1,2-dioctadec-11-enoylglycerol + Glycerol 3-phosphate => CMP + H+ + Phosphatidylglycerophosphate (dioctadec-11-enoyl, n-C18:1)  (cytosol)

36. Phosphatidylglycerol phosphate phosphatase (n-C18:1) (PGPP181), EC 3.1.3.27
   H2O + Phosphatidylglycerophosphate (dioctadec-11-enoyl, n-C18:1) => Phosphatidylglycerol (dioctadec-11-enoyl, n-C18:1) + Phosphate  (cytosol)
   Genes: WP_047768737.1

37. Phosphatidate phosphatase (n-C18:1) (PAPA181)
   H2O + 1,2-dioctadec-11-enoyl-sn-glycerol 3-phosphate => 1,2-Diacyl-sn-glycerol (dioctadec-11-enoyl, n-C18:1) + Phosphate  (cytosol)
   Genes: WP_047768737.1

38. Diacylglycerol kinase (n-C18:1) (DAGK181)
   1,2-Diacyl-sn-glycerol (dioctadec-11-enoyl, n-C18:1) + ATP => ADP + H+ + 1,2-dioctadec-11-enoyl-sn-glycerol 3-phosphate  (cytosol)
   Genes: WP_047767410.1 or WP_047769997.1

39. Aldose reductase (acetol) (ALR4x)
   Acetol + H+ + Nicotinamide adenine dinucleotide - reduced => (R)-Propane-1,2-diol + Nicotinamide adenine dinucleotide  (cytosol)
   Genes: WP_047768430.1

40. Lysophospholipase L2 (2-acylglycerophosphotidate, n-C14:0) (LPLIPAL2A140), EC 3.1.1.5
   2-tetradecanoyl-sn-glycerol 3-phosphate + H2O => Glycerol 3-phosphate + 2 H+ + Tetradecanoate (n-C14:0)  (cytosol)

41. Glycerol-3-phosphate acyltransferase (C14:0) (G3PAT140), EC 2.3.1.15
   Glycerol 3-phosphate + Myristoyl-ACP (n-C14:0ACP) => 1-tetradecanoyl-sn-glycerol 3-phosphate + Acyl carrier protein  (cytosol)
   Genes: WP_047768937.1

42. Glycerol-3-phosphate acyltransferase (C16:0) (G3PAT160), EC 2.3.1.15
   Glycerol 3-phosphate + Palmitoyl-ACP (n-C16:0ACP) => 1-hexadecanoyl-sn-glycerol 3-phosphate + Acyl carrier protein  (cytosol)
   Genes: WP_047768937.1 or WP_047770082.1

43. Glycerol-3-phosphate acyltransferase (C16:1) (G3PAT161), EC 2.3.1.15
   Glycerol 3-phosphate + Cis-hexadec-9-enoyl-[acyl-carrier protein] (n-C16:1) => 1-hexadec-9-enoyl-sn-glycerol 3-phosphate + Acyl carrier protein  (cytosol)
   Genes: WP_047768937.1 or WP_047770082.1

44. 1-hexadec-7-enoyl-sn-glycerol 3-phosphate O-acyltransferase (n-C16:1) (AGPAT161), EC 2.3.1.51
   1-hexadec-9-enoyl-sn-glycerol 3-phosphate + Cis-hexadec-9-enoyl-[acyl-carrier protein] (n-C16:1) => Acyl carrier protein + 1,2-dihexadec-9-enoyl-sn-glycerol 3-phosphate  (cytosol)

45. CDP-diacylglycerol synthetase (n-C16:1) (DASYN161), EC 2.7.7.41
   CTP + H+ + 1,2-dihexadec-9-enoyl-sn-glycerol 3-phosphate => CDP-1,2-dihexadec-9-enoylglycerol + Diphosphate  (cytosol)
   Genes: WP_047769738.1

46. Phosphatidylglycerol synthase (n-C16:1) (PGSA161), EC 2.7.8.5
   CDP-1,2-dihexadec-9-enoylglycerol + Glycerol 3-phosphate => CMP + H+ + Phosphatidylglycerophosphate (dihexadec-9-enoyl, n-C16:1)  (cytosol)

47. Phosphatidylglycerol phosphate phosphatase (n-C16:1) (PGPP161), EC 3.1.3.27
   H2O + Phosphatidylglycerophosphate (dihexadec-9-enoyl, n-C16:1) => Phosphatidylglycerol (dihexadec-9-enoyl, n-C16:1) + Phosphate  (cytosol)
   Genes: WP_047768737.1

48. Phosphatidate phosphatase (n-C16:1) (PAPA161)
   H2O + 1,2-dihexadec-9-enoyl-sn-glycerol 3-phosphate => 1,2-Diacyl-sn-glycerol (dihexadec-9-enoyl, n-C16:1) + Phosphate  (cytosol)
   Genes: WP_047768737.1

49. Diacylglycerol kinase (n-C16:1) (DAGK161)
   1,2-Diacyl-sn-glycerol (dihexadec-9-enoyl, n-C16:1) + ATP => ADP + H+ + 1,2-dihexadec-9-enoyl-sn-glycerol 3-phosphate  (cytosol)
   Genes: WP_047767410.1 or WP_047769997.1

50. Glycerol-3-phosphate acyltransferase (C18:0) (G3PAT180), EC 2.3.1.15
   Glycerol 3-phosphate + Octadecanoyl-ACP (n-C18:0ACP) => 1-octadecanoyl-sn-glycerol 3-phosphate + Acyl carrier protein  (cytosol)
   Genes: WP_047768937.1 or WP_047770082.1

51. Glycerol-3-phosphate acyltransferase (C18:1) (G3PAT181), EC 2.3.1.15
   Glycerol 3-phosphate + Cis-octadec-11-enoyl-[acyl-carrier protein] (n-C18:1) => 1-octadec-11-enoyl-sn-glycerol 3-phosphate + Acyl carrier protein  (cytosol)
   Genes: WP_047768937.1 or WP_047770082.1

52. Glycerol-3-phosphate dehydrogenase (NAD) (G3PD1), EC 1.1.1.94
   Glycerol 3-phosphate + Nicotinamide adenine dinucleotide <=> Dihydroxyacetone phosphate + H+ + Nicotinamide adenine dinucleotide - reduced  (cytosol)
   Genes: WP_047769306.1

53. Lysophospholipase L2 (2-acylglycerophosphotidate, n-C18:1) (LPLIPAL2A181)
   2-octadec-11-enoyl-sn-glycerol 3-phosphate + H2O => Glycerol 3-phosphate + 2 H+ + Octadecenoate (n-C18:1)  (cytosol)

54. Lysophospholipase L2 (2-acylglycerophosphoethanolamine, n-C16:0) (LPLIPAL2E160), EC 3.1.1.5
   2-Acyl-sn-glycero-3-phosphoethanolamine (n-C16:0) + H2O => Sn-Glycero-3-phosphoethanolamine + H+ + Hexadecanoate (n-C16:0)  (cytosol)
   Genes: WP_082126011.1

55. Glycerophosphodiester phosphodiesterase (Glycerophosphoethanolamine) (GPDDA2), EC 3.1.4.46
   Sn-Glycero-3-phosphoethanolamine + H2O => Ethanolamine + Glycerol 3-phosphate + H+  (cytosol)
   Genes: WP_047769855.1

56. Lysophospholipase L2 (2-acylglycerophosphoethanolamine, n-C18:0) (LPLIPAL2E180), EC 3.1.1.5
   2-Acyl-sn-glycero-3-phosphoethanolamine (n-C18:0) + H2O => Sn-Glycero-3-phosphoethanolamine + H+ + Octadecanoate (n-C18:0)  (cytosol)
   Genes: WP_082126011.1

57. Lysophospholipase L2 (2-acylglycerophosphoglycerol, n-C14:0) (LPLIPAL2G140)
   2-Acyl-sn-glycero-3-phosphoglycerol (n-C14:0) + H2O => Glycerophosphoglycerol + H+ + Tetradecanoate (n-C14:0)  (cytosol)

58. Glycerophosphodiester phosphodiesterase (Glycerophosphoglycerol) (GPDDA4), EC 3.1.4.46
   Glycerophosphoglycerol + H2O => Glycerol + Glycerol 3-phosphate + H+  (cytosol)
   Genes: WP_047769855.1

59. Lysophospholipase L2 (2-acylglycerophosphoglycerol, n-C16:1) (LPLIPAL2G161)
   2-Acyl-sn-glycero-3-phosphoglycerol (n-C16:1) + H2O => Glycerophosphoglycerol + H+ + Hexadecenoate (n-C16:1)  (cytosol)

60. Lysophospholipase L2 (2-acylglycerophosphoglycerol, n-C18:1) (LPLIPAL2G181)
   2-Acyl-sn-glycero-3-phosphoglycerol (n-C18:1) + H2O => Glycerophosphoglycerol + H+ + Octadecenoate (n-C18:1)  (cytosol)

61. Phospholipase A1 (phosphatidate, n-C14:0) (periplasm) (PLIPA1A140pp), EC 3.1.1.32
   H2O + 1,2-ditetradecanoyl-sn-glycerol 3-phosphate => 2-tetradecanoyl-sn-glycerol 3-phosphate + Tetradecanoate (n-C14:0)  (periplasm)

62. Phospholipase A1 (phosphatidate, n-C18:1) (periplasm) (PLIPA1A181pp)
   H2O + 1,2-dioctadec-11-enoyl-sn-glycerol 3-phosphate => 2-octadec-11-enoyl-sn-glycerol 3-phosphate + Octadecenoate (n-C18:1)  (periplasm)

63. Phospholipase A1 (phosphatidylglycerol, n-C14:0) (periplasm) (PLIPA1G140pp)
   H2O + Phosphatidylglycerol (ditetradecanoyl, n-C14:0) => 2-Acyl-sn-glycero-3-phosphoglycerol (n-C14:0) + H+ + Tetradecanoate (n-C14:0)  (periplasm)

64. Phospholipase A1 (phosphatidylglycerol, n-C16:1) (periplasm) (PLIPA1G161pp)
   H2O + Phosphatidylglycerol (dihexadec-9-enoyl, n-C16:1) => 2-Acyl-sn-glycero-3-phosphoglycerol (n-C16:1) + H+ + Hexadecenoate (n-C16:1)  (periplasm)

65. Phospholipase A1 (phosphatidylglycerol, n-C18:1) (periplasm) (PLIPA1G181pp)
   H2O + Phosphatidylglycerol (dioctadec-11-enoyl, n-C18:1) => 2-Acyl-sn-glycero-3-phosphoglycerol (n-C18:1) + H+ + Octadecenoate (n-C18:1)  (periplasm)

66. Sulfite reductase (SO3R)
   5 H+ + 3 Nicotinamide adenine dinucleotide - reduced + Sulfite => 3 H2O + Hydrogen sulfide + 3 Nicotinamide adenine dinucleotide  (cytosol)

67. CDP-Diacylglycerol pyrophostatase (n-C12:0) (CDAPPA120), EC 3.6.1.26
   CDP-1,2-didodecanoylglycerol + H2O => CMP + 2 H+ + 1,2-didodecanoyl-sn-glycerol 3-phosphate  (cytosol)

68. CDP-diacylglycerol synthetase (n-C12:0) (DASYN120), EC 2.7.7.41
   CTP + H+ + 1,2-didodecanoyl-sn-glycerol 3-phosphate => CDP-1,2-didodecanoylglycerol + Diphosphate  (cytosol)
   Genes: WP_047769738.1

69. Phosphatidate phosphatase (n-C12:0) (PAPA120)
   H2O + 1,2-didodecanoyl-sn-glycerol 3-phosphate => 1,2-Diacyl-sn-glycerol (didodecanoyl, n-C12:0) + Phosphate  (cytosol)
   Genes: WP_047768737.1

70. Diacylglycerol kinase (n-C12:0) (DAGK120)
   1,2-Diacyl-sn-glycerol (didodecanoyl, n-C12:0) + ATP => ADP + H+ + 1,2-didodecanoyl-sn-glycerol 3-phosphate  (cytosol)
   Genes: WP_047767410.1 or WP_047769997.1

71. Diacylglycerol kinase (n-C14:1) (DAGK141)
   1,2-Diacyl-sn-glycerol (ditetradec-7-enoyl, n-C14:1) + ATP => ADP + H+ + 1,2-ditetradec-7-enoyl-sn-glycerol 3-phosphate  (cytosol)
   Genes: WP_047767410.1 or WP_047769997.1

72. Phosphatidate phosphatase (n-C14:1) (PAPA141)
   H2O + 1,2-ditetradec-7-enoyl-sn-glycerol 3-phosphate => 1,2-Diacyl-sn-glycerol (ditetradec-7-enoyl, n-C14:1) + Phosphate  (cytosol)
   Genes: WP_047768737.1